One subsystem of AGORA2 Acinetobacter baumannii NIPH 60, a genome-scale metabolic model of Acinetobacter baumannii NIPH 60, version 2.01: 3 reactions and 2 genes.

1. 6, 7-Dihydropteridine Reductase, EC 1.5.1.34
   6,7-dihydrobiopterin + proton + Nicotinamide adenine dinucleotide - reduced -> Nicotinamide adenine dinucleotide + 5,6,7,8-tetrahydrobiopterin  (cytosol)
   Genes: F961_RS11610

2. GTP Cyclohydrolase I, EC 3.5.4.16
   GTP + Water -> 7,8-dihydroneopterin 3-triphosphate(4-) + Formate + proton  (cytosol)
   Genes: 1217647.3.582_1.peg

3. NADPH:6, 7-Dihydropteridine Oxidoreductase Ec:1.5.1.34
   6,7-dihydrobiopterin + proton + Nicotinamide adenine dinucleotide phosphate - reduced -> Nicotinamide adenine dinucleotide phosphate + 5,6,7,8-tetrahydrobiopterin  (cytosol)
   Genes: F961_RS11610

Subsystem: Tetrahydrobiopterin metabolism